One subsystem of iCTH728 (maranasgroup/iCTH669), a genome-scale metabolic model of an organism or community that the file does not name: 4 reactions and 3 genes.
The model file names no subsystems; reactions are grouped by the subsystem or pathway that their identifiers have in BiGG, VMH, KEGG or MetaCyc, so a group may be only a fragment of its pathway.

1. CDP-diacylglycerol:phosphatidylglycerol 3-phosphatidyltransferase, EC 2.7.8.-
   0.001 cpd11427_c + 0.001 Phosphatidylglycerol_c → 0.001 Cardiolipin_c + CMP_c + H plus c  (cytosol)
   Genes: CLO1313_RS04380_CDS_1

2. Glycerol 3 phosphate dehydrogenase  NAD, EC 1.1.1.8, 1.1.1.94
   Glycerone phosphate c + H plus c + NADH_c → Glycerol 3 phosphate c + NAD_c  (cytosol)
   Genes: CLO1313_RS06065_CDS_1

3. CDP-diacylglycerol:sn-glycerol-3-phosphate 3-phosphatidyltransferase, EC 2.7.8.5
   0.001 cpd11427_c + Glycerol 3 phosphate c → CMP_c + 0.001 cpd11454_c  (cytosol)
   Genes: CLO1313_RS06480_CDS_1

4. cardiolipin synthase, EC 2.7.8.-
   0.002 Phosphatidylglycerol_c → 0.001 Cardiolipin_c + Glycerol_c  (cytosol)
   Genes: CLO1313_RS04380_CDS_1

Genes: CLO1313_RS06065_CDS_1, CLO1313_RS06480_CDS_1, CLO1313_RS04380_CDS_1

Subsystem: Glycerophospholipid metabolism